A KEGG organism pathway
Organism: Wolbachia endosymbiont of Corcyra cephalonica (Prokaryotes > Bacteria > Alphaproteobacteria > Wolbachia)
Genes are placed on KEGG's reference pathway by orthology. The organism may not use every step.

[Reactions]
N-Acetyl-alpha-D-glucosamine 1-phosphate => UDP-N-acetyl-alpha-D-glucosamine. UTP + N-Acetyl-alpha-D-glucosamine 1-phosphate <=> Diphosphate + UDP-N-acetyl-alpha-D-glucosamine (R00416, EC 2.7.7.23). Catalysed by bifunctional UDP-N-acetylglucosamine pyrophosphorylase / glucosamine-1-phosphate N-acetyltransferase: LOK48_01900.

[Other genes on the map]
LOK48_01930: phosphomannomutase/phosphoglucomutase [K01840; EC 5.4.2.8]

The pathway described above: O-Antigen nucleotide sugar biosynthesis - Wolbachia endosymbiont of Corcyra cephalonica
KEGG pathway wee00541
Class: Metabolism > Glycan biosynthesis and metabolism
